Exchange and demand reactions in an organism or community that the file does not name
Subsystem of model_updatedBiggDatabase (BioSystemsUM/bit-analysis), a genome-scale metabolic model of an organism or community that the file does not name. It holds 92 reactions.

Boundary reactions, extracellular space, closed by default: arg L e L-Arginine; hxan e Hypoxanthine; ala L e L-Alanine; ptrc e Putrescine; gly e Glycine; spmd e Spermidine; glyc e Glycerol.

Boundary reactions, extracellular space, both ways: mg2 e Magnesium; pi e Phosphate; cobalt2 e Co2+; mn2 e Manganese; cro4 e Chromate; mobd e Molybdate; tungs e Tungstate; zn2 e Zinc; nh4 e Ammonium; meoh e Methanol; cu2 e Copper; n2 e Nitrogen; ca2 e Calcium; glc D e D-Glucose; so4 e Sulfate; na1 e Sodium; k e Potassium; cl e Chloride.

Boundary reactions, extracellular space, leaves the system: pta e Pentanoate; mso3 e Methanesulfonate; h2 e Hydrogen; leu L e L-Leucine; pyr e Pyruvate; tol e Toluene; sulfac e Sulfoacetate; fum e Fumarate; ethso3 e Ethanesulfonate; bz e Benzoate; ppoh e 1-Propanol; butso3 e Butanesulfonate; cu e Cu+; tc4 e Technetium(IV); cit e Citrate; so3 e Sulfite; pro L e L-Proline; aso4 e Arsenate; mal L e L-Malate; no3 e Nitrate; succ e Succinate; tc7 e Technetium(VII); akg e 2-Oxoglutarate; mn4 e Mn4+; gln L e L-Glutamine; 2obut e 2-Oxobutanoate; 4crsol e P-Cresol; 4hbald e 4-Hydroxybenzaldehyde; fru e D-Fructose; val L e L-Valine; ile L e L-Isoleucine; glu L e L-Glutamate; his L e L-Histidine; ibt e Isobutyrate; gua e Guanine; 4hbz e 4-Hydroxybenzoate; galur e D-Galacturonate; no2 e Nitrite; cd2 e Cadmium; glcglyc e 2-(beta-D-Glucosyl)-sn-glycerol; ac e Acetate; oxa e Oxalate; phenol e Phenol; bzal e Benzaldehyde; lys L e L-Lysine; hco3 e Bicarbonate; ser L e L-Serine; etoh e Ethanol; tsul e Thiosulfate; for e Formate; Lcyst e L-Cysteate; ni2 e Nickel; btoh e Butanol; glcur e D-Glucuronate.

Boundary reactions, cytosol, leaves the system: 5drib c 5'-deoxyribose; lac D c D-Lactate; ac c Acetate; h2 c Hydrogen; succ c Succinate; dialurate c Dialurate; amob c S-Adenosyl-4-methylthio-2-oxobutanoate; phb c Poly-beta-hydroxybutyrate.

Boundary reactions, cytosol, both ways: fum c Fumarate; rdmbzi c N1-(alpha-D-ribosyl)-5,6-dimethylbenzimidazole; for c Formate; akg c 2-Oxoglutarate.

Boundary reactions, cytosol, closed by default: 14glucan c 1,4-alpha-D-glucan.